Cardiolipin Biosynthesis CL(18:2(9Z,12Z)/16:1(9Z)/16:0/20:3(11Z,14Z,17Z)) (SMP0656939)

Organism: Rattus norvegicus
Category: Metabolite Pathway / Metabolic
Propagated by homology from SMP0217038

Summary:
Cardiolipin (CL) is an important component of the inner mitochondrial membrane where it constitutes about 20% of the total lipid composition. It is essential for the optimal function of numerous enzymes that are involved in mitochondrial energy metabolism (Wikipedia). Cardiolipin biosynthesis occurs mainly in the mitochondria, but there also exists an alternative synthesis route for CDP-diacylglycerol that takes place in the endoplasmic reticulum. This second route may supplement this pathway. All membrane-localized enzymes are coloured dark green in the image. First, dihydroxyacetone phosphate (or glycerone phosphate) from glycolysis is used by the cytosolic enzyme glycerol-3-phosphate dehydrogenase [NAD(+)] to synthesize sn-glycerol 3-phosphate. Second, the mitochondrial outer membrane enzyme glycerol-3-phosphate acyltransferase esterifies an acyl-group to the sn-1 position of sn-glycerol 3-phosphate to form 1-acyl-sn-glycerol 3-phosphate (lysophosphatidic acid or LPA). Third, the enzyme 1-acyl-sn-glycerol-3-phosphate acyltransferase converts LPA into phosphatidic acid (PA or 1,2-diacyl-sn-glycerol 3-phosphate) by esterifying an acyl-group to the sn-2 position of the glycerol backbone. PA is then transferred to the inner mitochondrial membrane to continue cardiolipin synthesis. Fourth, magnesium-dependent phosphatidate cytidylyltransferase catalyzes the conversion of PA into CDP-diacylglycerol. Fifth, CDP-diacylglycerol--glycerol-3-phosphate 3-phosphatidyltransferase synthesizes phosphatidylglycerophosphate (PGP). Sixth, phosphatidylglycerophosphatase and protein-tyrosine phosphatase dephosphorylates PGP to form phosphatidylglycerol (PG). Last, cardiolipin synthase catalyzes the synthesis of cardiolipin by transferring a phosphatidyl group from a second CDP-diacylglycerol to PG. It requires a divalent metal cation cofactor.

References:
PMID 15057822, PMID 22673903, PMID 15489334, PMID 15632090